One subsystem of Path2Models BMID000000140855, a genome-scale metabolic model of Capnocytophaga canimorsus (strain 5): 4 reactions and 10 genes.
The model assigns no subsystems; reactions are grouped by the KEGG pathway of their KEGG reaction, so a group may be only a fragment of its pathway. Arrows are two-way because the pipeline did not curate directions.

1. dTDP-6-deoxy-L-talose:NADP+ 4-oxidoreductase, EC 1.1.1.133, 1.1.1.134
   H(+) + dTDP-4-dehydro-6-deoxy-L-mannose(2-) + NADPH <=> NADP(+) + dTDP-6-deoxy-beta-L-mannose  (intracellular)
   Genes: Ccan_23440 or MetaCyc_GH4O_2401_MONOMER
   KEGG R02776, R02777

2. dTDP-4-dehydro-6-deoxy-D-glucose 3,5-epimerase, EC 5.1.3.13
   dTDP-4-dehydro-6-deoxy-L-mannose(2-) <=> dTDP-4-dehydro-6-deoxy-alpha-D-glucose  (intracellular)
   Genes: Ccan_23430 or MetaCyc_GH4O_2389_MONOMER or MetaCyc_GH4O_2400_MONOMER
   KEGG R06514

3. dTDPglucose 4,6-hydro-lyase, EC 4.2.1.46
   H2O + dTDP-4-dehydro-6-deoxy-alpha-D-glucose <=> dTDP-alpha-D-glucose  (intracellular)
   Genes: Ccan_02290 or Ccan_22700 or MetaCyc_GH4O_2327_MONOMER
   KEGG R06513

4. dTTP:alpha-D-glucose-1-phosphate thymidylyltransferase, EC 2.7.7.24, 2.7.7.33
   H(+) + diphosphate(3-) + dTDP-alpha-D-glucose <=> H(+) + dTTP(3-) + alpha-D-glucose 1-phosphate(2-)  (intracellular)
   Genes: Ccan_23410 or MetaCyc_GH4O_2398_MONOMER
   KEGG R02328

Genes: Ccan_23440, MetaCyc_GH4O_2401_MONOMER, Ccan_23430, MetaCyc_GH4O_2389_MONOMER, MetaCyc_GH4O_2400_MONOMER, Ccan_02290, Ccan_22700, MetaCyc_GH4O_2327_MONOMER, Ccan_23410, MetaCyc_GH4O_2398_MONOMER

Subsystem: Streptomycin biosynthesis